A KEGG organism pathway
Organism: Clostridium asparagiforme (Prokaryotes > Bacteria > Clostridia > Enterocloster) (part 1 of 2)
Genes are placed on KEGG's reference pathway by orthology. The organism may not use every step.

Reaction sequence 1
Step 1: Pyruvate <=> (S)-2-Acetolactate. (S)-2-Acetolactate + CO2 <=> 2 Pyruvate (R00226, EC 2.2.1.6). Catalysed by acetolactate synthase I/II/III large subunit: ilvB (NQ535_21400), ilvB (NQ535_23430), NQ535_24700, NQ535_24805; acetolactate synthase I/III small subunit: ilvN (NQ535_10815).
Step 2: (S)-2-Acetolactate <=> 3-Hydroxy-3-methyl-2-oxobutanoic acid (R05071, EC 1.1.1.86). Catalysed by ketol-acid reductoisomerase: ilvC (NQ535_10820).
Step 3: 3-Hydroxy-3-methyl-2-oxobutanoic acid <=> (R)-2,3-Dihydroxy-3-methylbutanoate. (R)-2,3-Dihydroxy-3-methylbutanoate + NADP+ <=> 3-Hydroxy-3-methyl-2-oxobutanoic acid + NADPH + H+ (R04440, EC 1.1.1.86). Catalysed by ketol-acid reductoisomerase: ilvC.
- Alternative to steps 2-3: (S)-2-Acetolactate => (R)-2,3-Dihydroxy-3-methylbutanoate. (R)-2,3-Dihydroxy-3-methylbutanoate + NADP+ <=> (S)-2-Acetolactate + NADPH + H+ (R04439, EC 1.1.1.86). Catalysed by ketol-acid reductoisomerase: ilvC.
Step 4: (R)-2,3-Dihydroxy-3-methylbutanoate <=> 3-Methyl-2-oxobutanoic acid. (R)-2,3-Dihydroxy-3-methylbutanoate <=> 3-Methyl-2-oxobutanoic acid + H2O (R04441, EC 4.2.1.9). Catalysed by dihydroxy-acid dehydratase: NQ535_01825, NQ535_09285, ilvD (NQ535_23435).
Step 5: 3-Methyl-2-oxobutanoic acid <=> L-Valine. L-Valine + 2-Oxoglutarate <=> 3-Methyl-2-oxobutanoic acid + L-Glutamate (R01214, EC 2.6.1.42). Catalysed by branched-chain amino acid aminotransferase: NQ535_01790, NQ535_02790.
Step 6: New starting compound: 2-Oxobutanoate <=> (S)-2-Aceto-2-hydroxybutanoate. Pyruvate + 2-Oxobutanoate <=> (S)-2-Aceto-2-hydroxybutanoate + CO2 (R08648, EC 2.2.1.6). Catalysed by acetolactate synthase I/II/III large subunit: ilvB, NQ535_24700, NQ535_24805; acetolactate synthase I/III small subunit: ilvN.
Step 7: (S)-2-Aceto-2-hydroxybutanoate <=> (R)-3-Hydroxy-3-methyl-2-oxopentanoate (R05069, EC 1.1.1.86). Catalysed by ketol-acid reductoisomerase: ilvC.
Step 8: (R)-3-Hydroxy-3-methyl-2-oxopentanoate <=> (R)-2,3-Dihydroxy-3-methylpentanoate. (R)-2,3-Dihydroxy-3-methylpentanoate + NADP+ <=> (R)-3-Hydroxy-3-methyl-2-oxopentanoate + NADPH + H+ (R05068, EC 1.1.1.86). Catalysed by ketol-acid reductoisomerase: ilvC.
Step 9: (R)-2,3-Dihydroxy-3-methylpentanoate <=> (S)-3-Methyl-2-oxopentanoic acid. (R)-2,3-Dihydroxy-3-methylpentanoate <=> (S)-3-Methyl-2-oxopentanoic acid + H2O (R05070, EC 4.2.1.9). Catalysed by dihydroxy-acid dehydratase: NQ535_01825, NQ535_09285, ilvD.
Step 10: (S)-3-Methyl-2-oxopentanoic acid <=> L-Isoleucine. L-Isoleucine + 2-Oxoglutarate <=> (S)-3-Methyl-2-oxopentanoic acid + L-Glutamate (R02199, EC 2.6.1.42). Catalysed by branched-chain amino acid aminotransferase: NQ535_01790, NQ535_02790.

Reaction sequence 2
Step 1: L-Aspartate <=> 4-Phospho-L-aspartate. ATP + L-Aspartate <=> ADP + 4-Phospho-L-aspartate (R00480, EC 2.7.2.4). Catalysed by aspartate kinase: NQ535_04750, NQ535_13925.
Step 2: 4-Phospho-L-aspartate <=> L-Aspartate 4-semialdehyde. L-Aspartate 4-semialdehyde + Orthophosphate + NADP+ <=> 4-Phospho-L-aspartate + NADPH + H+ (R02291, EC 1.2.1.11). Catalysed by aspartate-semialdehyde dehydrogenase: asd (NQ535_15355).
Step 3: L-Aspartate 4-semialdehyde <=> (2S,4S)-4-Hydroxy-2,3,4,5-tetrahydrodipicolinate. L-Aspartate 4-semialdehyde + Pyruvate <=> (2S,4S)-4-Hydroxy-2,3,4,5-tetrahydrodipicolinate + H2O (R10147, EC 4.3.3.7). Catalysed by 4-hydroxy-tetrahydrodipicolinate synthase: NQ535_01670, NQ535_10125, dapA (NQ535_11975), dapA (NQ535_14325).
Step 4: (2S,4S)-4-Hydroxy-2,3,4,5-tetrahydrodipicolinate <=> 2,3,4,5-Tetrahydrodipicolinate. 2,3,4,5-Tetrahydrodipicolinate + NAD+ + H2O <=> (2S,4S)-4-Hydroxy-2,3,4,5-tetrahydrodipicolinate + NADH + H+ (R04198, EC 1.17.1.8). Catalysed by 4-hydroxy-tetrahydrodipicolinate reductase: dapB (NQ535_14330). Alternatively: 2,3,4,5-Tetrahydrodipicolinate + NADP+ + H2O <=> (2S,4S)-4-Hydroxy-2,3,4,5-tetrahydrodipicolinate + NADPH + H+ (R04199, EC 1.17.1.8). Catalysed by 4-hydroxy-tetrahydrodipicolinate reductase: dapB.
Step 5: 2,3,4,5-Tetrahydrodipicolinate <=> LL-2,6-Diaminoheptanedioate. LL-2,6-Diaminoheptanedioate + 2-Oxoglutarate <=> 2,3,4,5-Tetrahydrodipicolinate + L-Glutamate + H2O (R07613, EC 2.6.1.83). Catalysed by LL-diaminopimelate aminotransferase: NQ535_19105, NQ535_22030.
Step 6: LL-2,6-Diaminoheptanedioate <=> meso-2,6-Diaminoheptanedioate (R02735, EC 5.1.1.7). Catalysed by diaminopimelate epimerase: dapF (NQ535_22035), dapF (NQ535_22050).
Step 7: meso-2,6-Diaminoheptanedioate <=> L-Lysine. meso-2,6-Diaminoheptanedioate <=> L-Lysine + CO2 (R00451, EC 4.1.1.20). Catalysed by diaminopimelate decarboxylase: NQ535_24090.

Reaction sequence 3 (genes listed for only part of it)
Step 1: D-Glyceraldehyde 3-phosphate + Pyruvate <=> 1-Deoxy-D-xylulose 5-phosphate. Pyruvate + D-Glyceraldehyde 3-phosphate <=> 1-Deoxy-D-xylulose 5-phosphate + CO2 (R05636, EC 2.2.1.7). Catalysed by 1-deoxy-D-xylulose-5-phosphate synthase: dxs (NQ535_21170).
Step 2: 1-Deoxy-D-xylulose 5-phosphate <=> 2-C-Methyl-D-erythritol 4-phosphate. 2-C-Methyl-D-erythritol 4-phosphate + NADP+ <=> 1-Deoxy-D-xylulose 5-phosphate + NADPH + H+ (R05688, EC 1.1.1.267). Catalysed by 1-deoxy-D-xylulose-5-phosphate reductoisomerase: NQ535_15115.
Step 3: 2-C-Methyl-D-erythritol 4-phosphate <=> 4-(Cytidine 5'-diphospho)-2-C-methyl-D-erythritol. 2-C-Methyl-D-erythritol 4-phosphate + CTP <=> 4-(Cytidine 5'-diphospho)-2-C-methyl-D-erythritol + Diphosphate (R05633, EC 2.7.7.60). Catalysed by 2-C-methyl-D-erythritol 4-phosphate cytidylyltransferase: ispD (NQ535_24190).
Step 4: 4-(Cytidine 5'-diphospho)-2-C-methyl-D-erythritol <=> 2-Phospho-4-(cytidine 5'-diphospho)-2-C-methyl-D-erythritol. 4-(Cytidine 5'-diphospho)-2-C-methyl-D-erythritol + ATP <=> 2-Phospho-4-(cytidine 5'-diphospho)-2-C-methyl-D-erythritol + ADP (R05634, EC 2.7.1.148). Catalysed by 4-diphosphocytidyl-2-C-methyl-D-erythritol kinase: ispE (NQ535_04410).
Step 5: 2-Phospho-4-(cytidine 5'-diphospho)-2-C-methyl-D-erythritol <=> 2-C-Methyl-D-erythritol 2,4-cyclodiphosphate. 2-Phospho-4-(cytidine 5'-diphospho)-2-C-methyl-D-erythritol <=> 2-C-Methyl-D-erythritol 2,4-cyclodiphosphate + CMP (R05637, EC 4.6.1.12). Catalysed by 2-C-methyl-D-erythritol 2,4-cyclodiphosphate synthase: ispF (NQ535_21850).
Step 6: 2-C-Methyl-D-erythritol 2,4-cyclodiphosphate <=> 1-Hydroxy-2-methyl-2-butenyl 4-diphosphate. 2-C-Methyl-D-erythritol 2,4-cyclodiphosphate + 2 Reduced ferredoxin <=> 1-Hydroxy-2-methyl-2-butenyl 4-diphosphate + H2O + 2 Oxidized ferredoxin (R08689, EC 1.17.7.1). Catalysed by (E)-4-hydroxy-3-methylbut-2-enyl-diphosphate synthase: ispG (NQ535_15125). Alternatively: 1-Hydroxy-2-methyl-2-butenyl 4-diphosphate + H2O + Oxidized flavodoxin <=> 2-C-Methyl-D-erythritol 2,4-cyclodiphosphate + Reduced flavodoxin (R10859, EC 1.17.7.3). Catalysed by (E)-4-hydroxy-3-methylbut-2-enyl-diphosphate synthase: ispG.
Step 7: 1-Hydroxy-2-methyl-2-butenyl 4-diphosphate <=> Isopentenyl diphosphate. Reaction R05884. No gene is listed for this step.
Step 8: Isopentenyl diphosphate <=> Dimethylallyl diphosphate (R01123, EC 5.3.3.2). Catalysed by isopentenyl-diphosphate Delta-isomerase: idi (NQ535_06890).

Reaction sequence 4
Step 1: Phosphoenolpyruvate + D-Erythrose 4-phosphate <=> 2-Dehydro-3-deoxy-D-arabino-heptonate 7-phosphate. Phosphoenolpyruvate + D-Erythrose 4-phosphate + H2O <=> 2-Dehydro-3-deoxy-D-arabino-heptonate 7-phosphate + Orthophosphate (R01826, EC 2.5.1.54). Catalysed by 3-deoxy-7-phosphoheptulonate synthase: NQ535_08830; 3-deoxy-7-phosphoheptulonate synthase: aroF (NQ535_17355).
Step 2: 2-Dehydro-3-deoxy-D-arabino-heptonate 7-phosphate <=> 3-Dehydroquinate. 2-Dehydro-3-deoxy-D-arabino-heptonate 7-phosphate <=> 3-Dehydroquinate + Orthophosphate (R03083, EC 4.2.3.4). Catalysed by 3-dehydroquinate synthase: aroB (NQ535_15870).
Step 3: 3-Dehydroquinate <=> 3-Dehydroshikimate. 3-Dehydroquinate <=> 3-Dehydroshikimate + H2O (R03084, EC 4.2.1.10). Catalysed by 3-dehydroquinate dehydratase I: aroD (NQ535_11870).
Step 4: 3-Dehydroshikimate <=> Shikimate. Shikimate + NADP+ <=> 3-Dehydroshikimate + NADPH + H+ (R02413, EC 1.1.1.25). Catalysed by shikimate dehydrogenase: NQ535_19395.
Step 5: Shikimate <=> Shikimate 3-phosphate. ATP + Shikimate <=> ADP + Shikimate 3-phosphate (R02412, EC 2.7.1.71). Catalysed by shikimate kinase: NQ535_04845.
Step 6: Shikimate 3-phosphate <=> 5-O-(1-Carboxyvinyl)-3-phosphoshikimate. Phosphoenolpyruvate + Shikimate 3-phosphate <=> Orthophosphate + 5-O-(1-Carboxyvinyl)-3-phosphoshikimate (R03460, EC 2.5.1.19). Catalysed by 3-phosphoshikimate 1-carboxyvinyltransferase: aroA (NQ535_17365).
Step 7: 5-O-(1-Carboxyvinyl)-3-phosphoshikimate <=> Chorismate. 5-O-(1-Carboxyvinyl)-3-phosphoshikimate <=> Chorismate + Orthophosphate (R01714, EC 4.2.3.5). Catalysed by chorismate synthase: aroC (NQ535_26960).

Reaction sequence 5
Step 1: 3-Methyl-2-oxobutanoic acid + Acetyl-CoA <=> alpha-Isopropylmalate. alpha-Isopropylmalate + CoA <=> Acetyl-CoA + 3-Methyl-2-oxobutanoic acid + H2O (R01213, EC 2.3.3.13). Catalysed by 2-isopropylmalate synthase: leuA (NQ535_03220).
Step 2: alpha-Isopropylmalate <=> (2R,3S)-3-Isopropylmalate. alpha-Isopropylmalate <=> 2-Isopropylmaleate + H2O (R03968, EC 4.2.1.33). Catalysed by 3-isopropylmalate/(R)-2-methylmalate dehydratase large subunit: NQ535_02650, NQ535_03055, leuC (NQ535_10845); 3-isopropylmalate/(R)-2-methylmalate dehydratase small subunit: NQ535_02655, NQ535_03060, leuD (NQ535_10850). Then: (2R,3S)-3-Isopropylmalate <=> 2-Isopropylmaleate + H2O (R04001, EC 4.2.1.33). Catalysed by 3-isopropylmalate/(R)-2-methylmalate dehydratase large subunit: NQ535_02650, NQ535_03055, leuC; 3-isopropylmalate/(R)-2-methylmalate dehydratase small subunit: NQ535_02655, NQ535_03060, leuD.
Step 3: (2R,3S)-3-Isopropylmalate => 4-Methyl-2-oxopentanoate. (2R,3S)-3-Isopropylmalate + NAD+ <=> (2S)-2-Isopropyl-3-oxosuccinate + NADH + H+ (R04426, EC 1.1.1.85). Catalysed by 3-isopropylmalate dehydrogenase: leuB (NQ535_23440). Then: 4-Methyl-2-oxopentanoate + CO2 <=> (2S)-2-Isopropyl-3-oxosuccinate (R01652). Non-enzymatic.

Reaction sequence 6
Step 1: D-Glucose 1-phosphate <=> dTDP-glucose. dTTP + D-Glucose 1-phosphate <=> Diphosphate + dTDP-glucose (R02328, EC 2.7.7.24). Catalysed by glucose-1-phosphate thymidylyltransferase: rfbA (NQ535_03200).
Step 2: dTDP-glucose <=> dTDP-4-oxo-6-deoxy-D-glucose. dTDP-glucose <=> dTDP-4-oxo-6-deoxy-D-glucose + H2O (R06513, EC 4.2.1.46). Catalysed by dTDP-glucose 4,6-dehydratase: rfbB (NQ535_03205).
Step 3: dTDP-4-oxo-6-deoxy-D-glucose <=> dTDP-4-dehydro-beta-L-rhamnose (R06514, EC 5.1.3.13). Catalysed by dTDP-4-dehydrorhamnose 3,5-epimerase: rfbC (NQ535_03495).
Step 4: dTDP-4-dehydro-beta-L-rhamnose <=> dTDP-L-rhamnose. dTDP-L-rhamnose + NADP+ <=> dTDP-4-dehydro-beta-L-rhamnose + NADPH + H+ (R02777, EC 1.1.1.133). Catalysed by dTDP-4-dehydrorhamnose reductase: rfbD (NQ535_03210).

Reaction sequence 7
Step 1: Dimethylallyl diphosphate + Isopentenyl diphosphate <=> Geranyl diphosphate. Dimethylallyl diphosphate + Isopentenyl diphosphate <=> Diphosphate + Geranyl diphosphate (R01658, EC 2.5.1.1). Catalysed by geranylgeranyl diphosphate synthase, type II: NQ535_21175.
Step 2: Geranyl diphosphate + Isopentenyl diphosphate <=> trans,trans-Farnesyl diphosphate. Geranyl diphosphate + Isopentenyl diphosphate <=> Diphosphate + trans,trans-Farnesyl diphosphate (R02003, EC 2.5.1.10). Catalysed by geranylgeranyl diphosphate synthase, type II: NQ535_21175.
Step 3: trans,trans-Farnesyl diphosphate + Isopentenyl diphosphate <=> Geranylgeranyl diphosphate. trans,trans-Farnesyl diphosphate + Isopentenyl diphosphate <=> Diphosphate + Geranylgeranyl diphosphate (R02061, EC 2.5.1.29). Catalysed by geranylgeranyl diphosphate synthase, type II: NQ535_21175.

Reaction sequence 8
Step 1: L-Serine <=> O-Acetyl-L-serine. L-Serine + Acetyl-CoA <=> O-Acetyl-L-serine + CoA (R00586, EC 2.3.1.30). Catalysed by serine O-acetyltransferase: cysE (NQ535_02815).
Step 2: O-Acetyl-L-serine + Hydrogen sulfide <=> L-Cysteine. O-Acetyl-L-serine + Hydrogen sulfide <=> L-Cysteine + Acetate (R00897, EC 2.5.1.47). Catalysed by cysteine synthase: cysK (NQ535_27545).

Reaction sequence 9 (genes listed for only part of it)
Step 1: 5-Phospho-alpha-D-ribose 1-diphosphate <=> 1-(5-Phospho-D-ribosyl)-ATP. 1-(5-Phospho-D-ribosyl)-ATP + Diphosphate <=> ATP + 5-Phospho-alpha-D-ribose 1-diphosphate (R01071, EC 2.4.2.17). Catalysed by ATP phosphoribosyltransferase: hisG (NQ535_14965).
Step 2: 1-(5-Phospho-D-ribosyl)-ATP <=> Phosphoribosyl-AMP. Reaction R04035. No gene is listed for this step.
Step 3: Phosphoribosyl-AMP <=> 5-(5-Phospho-D-ribosylaminoformimino)-1-(5-phosphoribosyl)-imidazole-4-carboxamide. Reaction R04037. No gene is listed for this step.
Step 4: 5-(5-Phospho-D-ribosylaminoformimino)-1-(5-phosphoribosyl)-imidazole-4-carboxamide <=> N-(5'-Phospho-D-1'-ribulosylformimino)-5-amino-1-(5''-phospho-D-ribosyl)-4-imidazolecarboxamide (R04640, EC 5.3.1.16). Catalysed by phosphoribosylformimino-5-aminoimidazole carboxamide ribotide isomerase: hisA (NQ535_14985).
Step 5: N-(5'-Phospho-D-1'-ribulosylformimino)-5-amino-1-(5''-phospho-D-ribosyl)-4-imidazolecarboxamide <=> D-erythro-1-(Imidazol-4-yl)glycerol 3-phosphate. N-(5'-Phospho-D-1'-ribulosylformimino)-5-amino-1-(5''-phospho-D-ribosyl)-4-imidazolecarboxamide + L-Glutamine <=> D-erythro-1-(Imidazol-4-yl)glycerol 3-phosphate + 1-(5'-Phosphoribosyl)-5-amino-4-imidazolecarboxamide + L-Glutamate (R04558, EC 4.3.2.10). Catalysed by imidazole glycerol-phosphate synthase subunit HisF: hisF (NQ535_08780); imidazole glycerol-phosphate synthase subunit HisH: hisH (NQ535_08775).
Step 6: D-erythro-1-(Imidazol-4-yl)glycerol 3-phosphate <=> 3-(Imidazol-4-yl)-2-oxopropyl phosphate. D-erythro-1-(Imidazol-4-yl)glycerol 3-phosphate <=> 3-(Imidazol-4-yl)-2-oxopropyl phosphate + H2O (R03457, EC 4.2.1.19). Catalysed by imidazoleglycerol-phosphate dehydratase: hisB (NQ535_14975).
Step 7: 3-(Imidazol-4-yl)-2-oxopropyl phosphate <=> L-Histidinol phosphate. L-Histidinol phosphate + 2-Oxoglutarate <=> 3-(Imidazol-4-yl)-2-oxopropyl phosphate + L-Glutamate (R03243, EC 2.6.1.9). Catalysed by histidinol-phosphate aminotransferase: NQ535_13380.
Step 8: L-Histidinol phosphate <=> L-Histidinol. Reaction R03013. No gene is listed for this step.
Step 9: L-Histidinol <=> L-Histidinal. L-Histidinol + NAD+ <=> L-Histidinal + NADH + H+ (R03012, EC 1.1.1.23). Catalysed by histidinol dehydrogenase: hisD (NQ535_14970).
Step 10: L-Histidinal <=> L-Histidine. L-Histidinal + H2O + NAD+ <=> L-Histidine + NADH + H+ (R01163, EC 1.1.1.23). Catalysed by histidinol dehydrogenase: hisD.

Reaction sequence 10
Step 1: Chorismate <=> Anthranilate. Chorismate + Ammonia <=> Anthranilate + Pyruvate + H2O (R00985, EC 4.1.3.27). Catalysed by anthranilate synthase component I: NQ535_01890. Alternatively: Chorismate + L-Glutamine <=> Anthranilate + Pyruvate + L-Glutamate (R00986, EC 4.1.3.27). Catalysed by anthranilate synthase component I: NQ535_01890.
Step 2: Anthranilate <=> N-(5-Phospho-D-ribosyl)anthranilate. N-(5-Phospho-D-ribosyl)anthranilate + Diphosphate <=> Anthranilate + 5-Phospho-alpha-D-ribose 1-diphosphate (R01073, EC 2.4.2.18). Catalysed by anthranilate phosphoribosyltransferase: trpD (NQ535_01900).
Step 3: N-(5-Phospho-D-ribosyl)anthranilate <=> 1-(2-Carboxyphenylamino)-1-deoxy-D-ribulose 5-phosphate (R03509, EC 5.3.1.24). Catalysed by phosphoribosylanthranilate isomerase: NQ535_01910.
Step 4: 1-(2-Carboxyphenylamino)-1-deoxy-D-ribulose 5-phosphate <=> Indoleglycerol phosphate. 1-(2-Carboxyphenylamino)-1-deoxy-D-ribulose 5-phosphate <=> Indoleglycerol phosphate + CO2 + H2O (R03508, EC 4.1.1.48). Catalysed by indole-3-glycerol phosphate synthase: trpC (NQ535_01905).
Step 5: Indoleglycerol phosphate <=> L-Tryptophan. L-Serine + Indoleglycerol phosphate <=> L-Tryptophan + D-Glyceraldehyde 3-phosphate + H2O (R02722, EC 4.2.1.20). Catalysed by tryptophan synthase alpha chain: trpA (NQ535_01920); tryptophan synthase beta chain: trpB (NQ535_01915).

Reaction sequence 11 (genes listed for only part of it)
Step 1: L-Aspartate <=> 4-Phospho-L-aspartate. Reaction R00480 (NQ535_04750, NQ535_13925), as in step 1 of reaction sequence 2.
Step 2: 4-Phospho-L-aspartate <=> L-Aspartate 4-semialdehyde. Reaction R02291 (asd), as in step 2 of reaction sequence 2.
Step 3: L-Aspartate 4-semialdehyde <=> L-Homoserine. L-Homoserine + NAD+ <=> L-Aspartate 4-semialdehyde + NADH + H+ (R01773, EC 1.1.1.3). Catalysed by homoserine dehydrogenase: NQ535_24245. Alternatively: L-Homoserine + NADP+ <=> L-Aspartate 4-semialdehyde + NADPH + H+ (R01775, EC 1.1.1.3). Catalysed by homoserine dehydrogenase: NQ535_24245.
Step 4: L-Homoserine <=> O-Phospho-L-homoserine. Reaction R01771. No gene is listed for this step.
Step 5: O-Phospho-L-homoserine <=> L-Threonine. O-Phospho-L-homoserine + H2O <=> L-Threonine + Orthophosphate (R01466, EC 4.2.3.1). Catalysed by threonine synthase: thrC (NQ535_02955).

Reaction sequence 12 (genes listed for only part of it)
Step 1: L-Glutamate <=> L-Glutamyl-tRNA(Glu). tRNA(Glu) + L-Glutamate + ATP <=> L-Glutamyl-tRNA(Glu) + Diphosphate + AMP (R05578, EC 6.1.1.17). Catalysed by glutamyl-tRNA synthetase: gltX (NQ535_19215).
Step 2: L-Glutamyl-tRNA(Glu) <=> (S)-4-Amino-5-oxopentanoate. Reaction R04109. No gene is listed for this step.
Step 3: (S)-4-Amino-5-oxopentanoate <=> 5-Aminolevulinate. 5-Aminolevulinate <=> (S)-4-Amino-5-oxopentanoate (R02272, EC 5.4.3.8). Catalysed by glutamate-1-semialdehyde 2,1-aminomutase: hemL (NQ535_13300).
Step 4: 5-Aminolevulinate <=> Porphobilinogen. 2 5-Aminolevulinate <=> Porphobilinogen + 2 H2O (R00036, EC 4.2.1.24). Catalysed by porphobilinogen synthase: hemB (NQ535_13305).
Step 5: Porphobilinogen <=> Hydroxymethylbilane. 4 Porphobilinogen + H2O <=> Hydroxymethylbilane + 4 Ammonia (R00084, EC 2.5.1.61). Catalysed by hydroxymethylbilane synthase: hemC (NQ535_13290).
Step 6: Hydroxymethylbilane <=> Uroporphyrinogen III. Hydroxymethylbilane <=> Uroporphyrinogen III + H2O (R03165, EC 4.2.1.75). Catalysed by uroporphyrinogen III methyltransferase / synthase: cobA (NQ535_13295).
Step 7: Uroporphyrinogen III <=> Coproporphyrinogen III. Reaction R03197. No gene is listed for this step.
Step 8: Coproporphyrinogen III <=> Protoporphyrinogen IX. Reaction R03220 or R06895. No gene is listed for this step.
Step 9: Protoporphyrinogen IX => Protoporphyrin. Reaction R03222 or R09489 or R12605. No gene is listed for this step.
Step 10: Protoporphyrin <=> Heme. Reaction R00310. No gene is listed for this step.

Reaction sequence 13 (genes listed for only part of it)
Step 1: Ammonia <=> L-Glutamine. ATP + L-Glutamate + Ammonia <=> ADP + Orthophosphate + L-Glutamine (R00253, EC 6.3.1.2). Catalysed by glutamine synthetase: NQ535_02965, NQ535_15710, glnA (NQ535_20045), glnA (NQ535_22045).
Step 2: L-Glutamine <=> Carbamoyl phosphate. 2 ATP + L-Glutamine + HCO3- + H2O <=> 2 ADP + Orthophosphate + L-Glutamate + Carbamoyl phosphate (R00575, EC 6.3.5.5). Catalysed by carbamoyl-phosphate synthase large subunit: carB (NQ535_21985); carbamoyl-phosphate synthase small subunit: NQ535_21990.
Step 3: Carbamoyl phosphate <=> L-Citrulline. Carbamoyl phosphate + L-Ornithine <=> Orthophosphate + L-Citrulline (R01398, EC 2.1.3.3). Catalysed by ornithine carbamoyltransferase: argF (NQ535_02670), argF (NQ535_20085).
Step 4: L-Citrulline <=> N-(L-Arginino)succinate. ATP + L-Citrulline + L-Aspartate <=> AMP + Diphosphate + N-(L-Arginino)succinate (R01954, EC 6.3.4.5). Catalysed by argininosuccinate synthase: NQ535_08005.
Step 5: N-(L-Arginino)succinate <=> L-Arginine. N-(L-Arginino)succinate <=> Fumarate + L-Arginine (R01086, EC 4.3.2.1). Catalysed by argininosuccinate lyase: argH (NQ535_07955).
Step 6: L-Arginine <=> CO2 + Ammonia. Reaction R13308. No gene is listed for this step.

Reaction sequence 14 (genes listed for only part of it)
Step 1: D-Glucose 1-phosphate <=> ADP-glucose. ATP + D-Glucose 1-phosphate <=> Diphosphate + ADP-glucose (R00948, EC 2.7.7.27). Catalysed by glucose-1-phosphate adenylyltransferase: NQ535_01290, glgD (NQ535_01295).
Step 2: ADP-glucose <=> Amylose. ADP-glucose + Amylose <=> ADP + Amylose (R02421, EC 2.4.1.21). Catalysed by starch synthase: glgA (NQ535_21035).
Step 3: Amylose <=> Starch (R02110, EC 2.4.1.18). Catalysed by 1,4-alpha-glucan branching enzyme: glgB (NQ535_01045), glgB (NQ535_26315).
Step 4: Starch <=> Maltodextrin. Starch + n H2O <=> (n+1) Maltodextrin (R11261, EC 3.2.1.68). Catalysed by isoamylase: NQ535_19850.
Step 5: Maltodextrin <=> 1-alpha-D-[(1->4)-alpha-D-Glucosyl](n-1)-alpha-D-glucopyranoside. Reaction R01824. No gene is listed for this step.
Step 6: 1-alpha-D-[(1->4)-alpha-D-Glucosyl](n-1)-alpha-D-glucopyranoside <=> alpha,alpha-Trehalose. Reaction R11256. No gene is listed for this step.

Further reactions
- trans-Anhydromevalonate 5-phosphate <=> Isopentenyl phosphate. trans-Anhydromevalonate 5-phosphate <=> Isopentenyl phosphate + CO2 (R12895, EC 4.1.1.126). Catalysed by flavin prenyltransferase: NQ535_27890.
- 2-Phosphoglycolate <=> Glycolate. 2-Phosphoglycolate + H2O <=> Glycolate + Orthophosphate (R01334, EC 3.1.3.18). Catalysed by phosphoglycolate phosphatase: NQ535_09385, NQ535_10810, NQ535_15465.
- Glycine <=> L-Serine. 5,10-Methylenetetrahydrofolate + Glycine + H2O <=> Tetrahydrofolate + L-Serine (R00945, EC 2.1.2.1). Catalysed by glycine hydroxymethyltransferase: NQ535_05165.
- Hydroxypyruvate <=> D-Glycerate. D-Glycerate + NAD+ <=> Hydroxypyruvate + NADH + H+ (R01388, EC 1.1.1.29). Catalysed by glycerate dehydrogenase: NQ535_18885, NQ535_20750, NQ535_27810.
- Glycine <=> Ammonia. Glycine + Tetrahydrofolate + NAD+ <=> 5,10-Methylenetetrahydrofolate + Ammonia + CO2 + NADH + H+ (R01221, EC 1.4.1.27). Catalysed by glycine cleavage system P protein (glycine dehydrogenase) subunit 1: gcvPA (NQ535_00305); glycine cleavage system P protein (glycine dehydrogenase) subunit 2: gcvPB (NQ535_00300); dihydrolipoyl dehydrogenase: lpdA (NQ535_00290); glycine cleavage system T protein (aminomethyltransferase): gcvT (NQ535_00315); glycine cleavage system H protein: gcvH (NQ535_00310).
- 4-Hydroxy-3-polyprenylbenzoate <=> 2-Polyprenylphenol. 2-Polyprenylphenol + CO2 <=> 4-Hydroxy-3-polyprenylbenzoate (R04985, EC 4.1.1.98). Catalysed by flavin prenyltransferase: NQ535_27890.
- D-Fructose 6-phosphate <=> D-Mannose 6-phosphate. D-Mannose 6-phosphate <=> D-Fructose 6-phosphate (R00772, EC 5.3.1.8). Catalysed by mannose-6-phosphate isomerase: NQ535_09580.
- Uroporphyrinogen III <=> Precorrin 2. 2 S-Adenosyl-L-methionine + Uroporphyrinogen III <=> 2 S-Adenosyl-L-homocysteine + Precorrin 2 (R03194, EC 2.1.1.107). Catalysed by uroporphyrinogen III methyltransferase / synthase: cobA.
- Anthraniloyl-CoA <=> 2-Methylquinolin-4-ol. Anthraniloyl-CoA + 2 Malonyl-CoA <=> 2-Methylquinolin-4-ol + 3 CO2 + 3 CoA (R12049, EC 2.3.1.-). Catalysed by acyl carrier protein: acpP (NQ535_15670), acpP (NQ535_27760).
- Indoleglycerol phosphate <=> Indole. Indoleglycerol phosphate <=> Indole + D-Glyceraldehyde 3-phosphate (R02340, EC 4.2.1.20). Catalysed by tryptophan synthase alpha chain: trpA; tryptophan synthase beta chain: trpB.
- L-Methionine <=> S-Adenosyl-L-methionine. Orthophosphate + Diphosphate + S-Adenosyl-L-methionine <=> ATP + L-Methionine + H2O (R00177, EC 2.5.1.6). Catalysed by S-adenosylmethionine synthetase: metK (NQ535_00070).
- Citrate <=> cis-Aconitate. Citrate <=> cis-Aconitate + H2O (R01325, EC 4.2.1.3). Catalysed by aconitate hydratase: NQ535_03090, NQ535_17075, NQ535_17305, NQ535_28145, NQ535_28205, NQ535_28210.
- cis-Aconitate <=> Isocitrate. Isocitrate <=> cis-Aconitate + H2O (R01900, EC 4.2.1.3). Catalysed by aconitate hydratase: NQ535_03090, NQ535_17075, NQ535_17305, NQ535_28145, NQ535_28205, NQ535_28210.
- Chorismate <=> Prephenate (R01715, EC 5.4.99.5). Catalysed by chorismate mutase: NQ535_24250.
- Phenylpyruvate <=> L-Phenylalanine. L-Phenylalanine + 2-Oxoglutarate <=> Phenylpyruvate + L-Glutamate (R00694, EC 2.6.1.1, 2.6.1.9). Catalysed by histidinol-phosphate aminotransferase: NQ535_13380; aspartate aminotransferase: NQ535_13375.
- trans,trans-Farnesyl diphosphate <=> di-trans,poly-cis-Undecaprenyl diphosphate. trans,trans-Farnesyl diphosphate + 8 Isopentenyl diphosphate <=> di-trans,poly-cis-Undecaprenyl diphosphate + 8 Diphosphate (R06447, EC 2.5.1.31). Catalysed by undecaprenyl diphosphate synthase: NQ535_15105, NQ535_15325.
- Acyl-carrier protein + Malonyl-CoA <=> Malonyl-[acyl-carrier protein]. Malonyl-CoA + Acyl-carrier protein <=> CoA + Malonyl-[acyl-carrier protein] (R01626, EC 2.3.1.39). Catalysed by [acyl-carrier-protein] S-malonyltransferase: fabD (NQ535_27750).
- Acetyl-CoA <=> Malonyl-CoA. ATP + Acetyl-CoA + HCO3- <=> ADP + Orthophosphate + Malonyl-CoA (R00742, EC 6.4.1.2). Catalysed by acetyl-CoA carboxylase, biotin carboxylase subunit: NQ535_27725; acetyl-CoA carboxylase biotin carboxyl carrier protein: accB (NQ535_27735).
- Malonyl-CoA <=> Dodecanoyl-[acyl-carrier protein]. Malonyl-CoA + Acetyl-CoA <=> Dodecanoyl-[acyl-carrier protein] (R11671). Catalysed by 3-oxoacyl-[acyl-carrier protein] reductase: NQ535_02720, NQ535_24285, fabG (NQ535_27745); [acyl-carrier-protein] S-malonyltransferase: fabD.
- L-Aspartate <=> Oxaloacetate. L-Aspartate + 2-Oxoglutarate <=> Oxaloacetate + L-Glutamate (R00355, EC 2.6.1.1). Catalysed by aspartate aminotransferase: NQ535_13375.
- Oxaloacetate <=> Phosphoenolpyruvate. ATP + Oxaloacetate <=> ADP + Phosphoenolpyruvate + CO2 (R00341, EC 4.1.1.49). Catalysed by phosphoenolpyruvate carboxykinase (ATP): pckA (NQ535_15545).

Name of this pathway: Biosynthesis of secondary metabolites - Clostridium asparagiforme
KEGG pathway casp01110
Class: Pathway map
